Thiamine metabolism in Campylobacter coli 151 9
Subsystem of AGORA2 Campylobacter coli 151 9, a genome-scale metabolic model of Campylobacter coli 151 9, version 2.01. It holds 10 reactions and 14 genes.

reaction | equation | compartment | EC | gene rule | PMID
AHMMPS: 4-amino-5-hydroxymethyl-2-methylpyrimidine synthetase | 5-amino-1-(5-phospho-D-ribosyl)imidazole + H2O => 4-Amino-5-hydroxymethyl-2-methylpyrimidine + glycolaldehyde + 0.5 O2 + phosphate | cytosol | - | CCO8_RS06945 | -
HMPK1: hydroxymethylpyrimidine kinase (ATP) | 4-Amino-5-hydroxymethyl-2-methylpyrimidine + ATP => 4-Amino-2-methyl-5-phosphomethylpyrimidine + ADP + H+ | cytosol | 2.7.1.49 | CCO8_RS08060 | -
PMPK: phosphomethylpyrimidine kinase | 4-Amino-2-methyl-5-phosphomethylpyrimidine + ATP => 2-Methyl-4-amino-5-hydroxymethylpyrimidine diphosphate + ADP | cytosol | 2.7.4.7 | 887285.3.104_18.peg | -
TMPPP: thiamine-phosphate diphosphorylase | 2-Methyl-4-amino-5-hydroxymethylpyrimidine diphosphate + 4-Methyl-5-(2-phosphoethyl)-thiazole + H+ => Diphosphate + Thiamin monophosphate | cytosol | 2.5.1.3 | CCO8_RS08065 | -
TMPK: thiamine-phosphate kinase | ATP + Thiamin monophosphate => ADP + Thiamine diphosphate | cytosol | 2.7.4.16 | WP_002785875.1 or CCO8_RS00815 | -
TMPPP_1: Thiamine-phosphate diphosphorylase | 2-Methyl-4-amino-5-hydroxymethylpyrimidine diphosphate + 4-Methyl-5-[2-(phosphonooxy)ethyl]-1,3-thiazole-2-carboxylate + 2 H+ <=> CO2 + Diphosphate + Thiamin monophosphate | cytosol | - | 887285.3.103_5.peg or 887285.3.61_5.peg | -
AMPMS2: 4-amino-2-methyl-5-phosphomethylpyrimidine synthetase | 5-amino-1-(5-phospho-D-ribosyl)imidazole + H2O + NAD+ => 4-Amino-2-methyl-5-phosphomethylpyrimidine + 2 Formate + 3 H+ + NADH | cytosol | - | - | -
AMPMS3: 4-amino-2-methyl-5-phosphomethylpyrimidine synthetase | 5-amino-1-(5-phospho-D-ribosyl)imidazole + S-Adenosyl-L-methionine => 4-Amino-2-methyl-5-phosphomethylpyrimidine + carbon monoxide + 5-Deoxyadenosine + Formate + 2 H+ + L-methionine | cytosol | - | 887285.3.341_16.peg | -
DXYTST: Thiazole synthase | 1-deoxy-D-xylulose 5-phosphate + Iminoglycine + Thiocarboxy-[ThiS protein] <=> 2-[(2R,5Z)-2-Carboxy-4-methylthiazol-5(2H)-ylidene]ethyl phosphate + 2 H2O + H+ + [ThiS protein] | cytosol | - | 887285.3.63.peg | -
THZPSN: thiazole phosphate synthesis | ATP + L-cysteine + 1-deoxy-D-xylulose 5-phosphate + L-tyrosine => 4-Hydroxy-benzyl alcohol + 4-Methyl-5-(2-phosphoethyl)-thiazole + L-alanine + AMP + CO2 + H2O + H+ + Diphosphate | cytosol | - | unknown gene and CCO8_RS08225 and CCO8_RS02910 and unknown gene and CCO8_RS08235 and CCO8_RS08230 | -

Genes: CCO8_RS06945, 887285.3.341_16.peg, 887285.3.63.peg, CCO8_RS08060, 887285.3.104_18.peg, CCO8_RS08225, CCO8_RS02910, CCO8_RS08235, CCO8_RS08230, WP_002785875.1, CCO8_RS00815, CCO8_RS08065, 887285.3.103_5.peg, 887285.3.61_5.peg